Organism: Mus musculus
Category: Metabolic

Reactions and transport:
1. NADH + Dihydroxyacetone phosphate + Hydrogen Ion => NAD + Glycerol 3-phosphate; catalyst: Glycerol-3-phosphate dehydrogenase [NAD(+)], cytoplasmic (Gpd1)
2. Stearoyl-CoA + Glycerol 3-phosphate => Coenzyme A + LPA(18:0/0:0); catalyst: Glycerol-3-phosphate acyltransferase 1, mitochondrial (Gpam)
3. Transport: LPA(18:0/0:0) [Mitochondrial Outer Membrane] => LPA(18:0/0:0) [Endoplasmic Reticulum Membrane]
4. LPA(18:0/0:0) + Oleoyl-CoA => Coenzyme A + PA(18:0/18:1(9Z)); catalyst: 1-acyl-sn-glycerol-3-phosphate acyltransferase beta (Agpat2)
5. Water + PA(18:0/18:1(9Z)) => DG(18:0/18:1(9Z)/0:0) + Phosphate; catalyst: Phosphatidate phosphatase LPIN1 (Lpin1)
6. DG(18:0/18:1(9Z)/0:0) + Osbondoyl-CoA => TG(18:0/18:1(9Z)/22:5(4Z,7Z,10Z,13Z,16Z)) + Coenzyme A; catalyst: Diacylglycerol O-acyltransferase 1 (Dgat1)

Linked pathways:
Glycolysis via Dihydroxyacetone phosphate

Proteins:
Diacylglycerol O-acyltransferase 1 (Dgat1, Q9Z2A7); Glycerol-3-phosphate acyltransferase 1, mitochondrial (Gpam, Q61586); Phosphatidate phosphatase LPIN1 (Lpin1, Q91ZP3); 1-acyl-sn-glycerol-3-phosphate acyltransferase beta (Agpat2, Q8K3K7); Glycerol-3-phosphate dehydrogenase [NAD(+)], cytoplasmic (Gpd1, P13707)

Metabolites:
Coenzyme A; DG(18:0/18:1(9Z)/0:0); Dihydroxyacetone phosphate; Glycerol 3-phosphate; Hydrogen Ion; LPA(18:0/0:0); NAD; NADH; Oleoyl-CoA; Osbondoyl-CoA; PA(18:0/18:1(9Z)); Phosphate; Stearoyl-CoA; TG(18:0/18:1(9Z)/22:5(4Z,7Z,10Z,13Z,16Z)); Water

Description:
A triglyceride (TG, triacylglycerol, TAG, or triacylglyceride) is an ester derived from glycerol and three fatty acids. Triglycerides are the main constituents of body fat in humans and other animals, as well as vegetable fat. They are also present in the blood to enable the bidirectional transference of adipose fat and blood glucose from the liver, and are a major component of human skin oils (Wikipedia). De novo biosynthesis of triglycerides is also known as the phosphatidic acid pathway, and it is mainly associated with the liver and adipose tissue. All membrane-localized enzymes are coloured dark green in the image. First, dihydroxyacetone phosphate (or glycerone phosphate) from glycolysis is used by the cytosolic enzyme glycerol-3-phosphate dehydrogenase [NAD(+)] to synthesize sn-glycerol 3-phosphate. Second, the mitochondrial outer membrane enzyme glycerol-3-phosphate acyltransferase esterifies an acyl-group to the sn-1 position of sn-glycerol 3-phosphate to form 1-acyl-sn-glycerol 3-phosphate (lysophosphatidic acid or LPA). The next three steps are localized to the endoplasmic reticulum membrane. The enzyme 1-acyl-sn-glycerol-3-phosphate acyltransferase converts LPA into phosphatidic acid (1,2-diacyl-sn-glycerol 3-phosphate) by esterifying an acyl-group to the sn-2 position of the glycerol backbone. Next, magnesium-dependent phosphatidate phosphatase catalyzes the conversion of phosphatidic acid into diacylglycerol. Last, the enzyme diacylglycerol O-acyltransferase synthesizes triacylglycerol from diacylglycerol and a fatty acyl-CoA.

Pathway: De Novo Triacylglycerol Biosynthesis TG(18:0/18:1(9Z)/22:5(4Z,7Z,10Z,13Z,16Z)) (SMP0065861, PW066871)